Sulfur metabolism in Clostridium tetani (strain Massachusetts / E88)
Subsystem of Path2Models BMID000000140941, a genome-scale metabolic model of Clostridium tetani (strain Massachusetts / E88). It holds 4 reactions and 10 genes.
The model assigns no subsystems; reactions are grouped by the KEGG pathway of their KEGG reaction, so a group may be only a fragment of its pathway. Arrows are two-way because the pipeline did not curate directions.

- acetate + L-cysteine zwitterion ⇌ O-acetyl-L-serine zwitterion + hydrogen sulfide in the intracellular. O3-acetyl-L-serine:hydrogen-sulfide 2-amino-2-carboxyethyltransferase (EC 2.5.1.47, 2.5.1.49, 2.5.1.65, 4.2.99.8), encoded by cysK [CTC01343] or MetaCyc_GJAM_1056_MONOMER or MetaCyc_GJAM_1237_MONOMER. KEGG R00897.
- CoA + O-acetyl-L-serine zwitterion ⇌ acetyl-CoA(4-) + L-serine in the intracellular. acetyl-CoA:L-serine O-acetyltransferase (EC 2.3.1.30), encoded by epsC [CTC00351] or MetaCyc_GJAM_309_MONOMER. KEGG R00586.
- 3 H2O + hydrogen sulfide + an oxidized electron acceptor ⇌ 6 H(+) + AH2 + HSO(3)(-) in the intracellular. hydrogen-sulfide:acceptor oxidoreductase (EC 1.8.99.1), encoded by MetaCyc_GJAM_1111_MONOMER or MetaCyc_GJAM_2294_MONOMER or MetaCyc_GJAM_2295_MONOMER or MetaCyc_GJAM_2296_MONOMER. KEGG R00861.
- CoA + O-succinyl-L-homoserinate(1-) ⇌ L-homoserine zwitterion + succinyl-CoA(5-) in the intracellular. Succinyl-CoA:L-homoserine O-succinyltransferase (EC 2.3.1.46), encoded by metA [CTC01152]. KEGG R01777.